AGORA 1.03 Bacillus cereus AH187 (F4810/72): Pentose phosphate pathway
Organism: Bacillus cereus AH187 (F4810/72)
22 reactions and 24 genes.

1. Deoxyribokinase, EC 2.7.1.15
   ATP + 2-deoxy-D-ribose -> 2-deoxy-D-ribose 5-phosphate(2-) + ADP + H+  (cytosol)
   Genes: 6666666.58844.peg.1021

2. 2-Deoxy-D-ribose-5-phosphate acetaldehyde-lyase
   2-deoxy-D-ribose 5-phosphate(2-) <-> acetaldehyde + Glyceraldehyde 3-phosphate  (cytosol)
   Genes: 6666666.58844.peg.2181

3. Transaldolase, EC 2.2.1.2
   Glyceraldehyde 3-phosphate + Sedoheptulose 7-phosphate <-> D-Erythrose 4-phosphate + D-Fructose 6-phosphate  (cytosol)
   Genes: 6666666.58844.peg.1026 or 6666666.58844.peg.3583

4. Sedoheptulose 1,7-bisphosphate D-glyceraldehyde-3-phosphate-lyase, EC 4.1.2, 4.1.2.13
   Sedoheptulose 1,7-bisphosphate <-> Dihydroxyacetone phosphate + D-Erythrose 4-phosphate  (cytosol)
   Genes: 6666666.58844.peg.5638

5. Transketolase, EC 2.2.1.1
   D-Erythrose 4-phosphate + D-xylulose 5-phosphate(2-) <-> D-Fructose 6-phosphate + Glyceraldehyde 3-phosphate  (cytosol)
   Genes: 6666666.58844.peg.3585 or 6666666.58844.peg.3910

6. Transketolase, EC 2.2.1.1
   alpha-D-Ribose 5-phosphate + D-xylulose 5-phosphate(2-) <-> Glyceraldehyde 3-phosphate + Sedoheptulose 7-phosphate  (cytosol)
   Genes: 6666666.58844.peg.3585 or 6666666.58844.peg.3910

7. ATPSedoheptulose 7-phosphate 1-phosphotransferase, EC 2.7.1, 2.7.1.11
   ATP + Sedoheptulose 7-phosphate -> ADP + H+ + Sedoheptulose 1,7-bisphosphate  (cytosol)
   Genes: 6666666.58844.peg.4880

8. 2-Deoxy-D-Ribose 1-Phosphate 1, 5-Phosphomutase Ec:5.4.2.7
   2-Deoxy-D-ribose 1-phosphate <-> 2-deoxy-D-ribose 5-phosphate(2-)  (cytosol)
   Genes: 6666666.58844.peg.4381

9. beta-D-Glucose-6-phosphateNADP+ 1-oxoreductase, EC 1.1.1.363, 1.1.1.49
   beta-D-glucose 6-phosphate + NADP+ <-> 6-phospho-D-glucono-1,5-lactone + H+ + NADPH  (cytosol)
   Genes: 6666666.58844.peg.3586

10. Glucose 6-Phosphate Dehydrogenase, EC 1.1.1.363, 1.1.1.49
   D-Glucose 6-phosphate + NADP+ <-> 6-phospho-D-glucono-1,5-lactone + H+ + NADPH  (cytosol)
   Genes: 6666666.58844.peg.3586

11. 6-Phosphogluconolactonase, EC 3.1.1.31
   6-phospho-D-glucono-1,5-lactone + H2O -> 6-Phospho-D-gluconate + H+  (cytosol)
   Genes: 6666666.58844.peg.3580

12. Phosphogluconate Dehydrogenase, EC 1.1.1.351, 1.1.1.44
   6-Phospho-D-gluconate + NADP+ -> CO2 + NADPH + D-ribulose 5-phosphate(2-)  (cytosol)
   Genes: 6666666.58844.peg.2564 or 6666666.58844.peg.3584 or 6666666.58844.peg.493

13. Ribulose 5-Phosphate 3-Epimerase, EC 5.1.3.1
   D-ribulose 5-phosphate(2-) <-> D-xylulose 5-phosphate(2-)  (cytosol)
   Genes: 6666666.58844.peg.4074

14. Ribose-5-Phosphate Isomerase, EC 5.3.1.6
   alpha-D-Ribose 5-phosphate <-> D-ribulose 5-phosphate(2-)  (cytosol)
   Genes: 6666666.58844.peg.3023 or 6666666.58844.peg.5621

15. beta-D-Glucose:NAD+ 1-oxoreductase
   beta D-glucose + NAD+ <-> Gluconolactone + H+ + NADH  (cytosol)
   Genes: 6666666.58844.peg.4277 or 6666666.58844.peg.5005

16. D-Glucono-1,5-lactone lactonohydrolase
   Gluconolactone + H2O <-> D-gluconate + H+  (cytosol)
   Genes: 6666666.58844.peg.2831

17. D-gluconate:NAPD oxidoreductase
   D-gluconate + NADP+ <-> 2-Dehydro-D-gluconate + H+ + NADPH  (cytosol)
   Genes: 6666666.58844.peg.5176

18. gluconokinase, EC 2.7.1.12
   ATP + D-gluconate -> 6-Phospho-D-gluconate + ADP + H+  (cytosol)
   Genes: 6666666.58844.peg.491 or 6666666.58844.peg.3581

19. beta-D-Glucose:NADP+ 1-oxoreductase
   beta D-glucose + NADP+ <-> Gluconolactone + H+ + NADPH  (cytosol)
   Genes: 6666666.58844.peg.4277 or 6666666.58844.peg.5005

20. Phosphopentomutase, EC 5.4.2, 5.4.2.2, 5.4.2.7
   alpha-D-Ribose 1-phosphate <-> alpha-D-Ribose 5-phosphate  (cytosol)
   Genes: 6666666.58844.peg.4381

21. Phosphoribosylpyrophosphate Synthetase, EC 2.7.6.1
   ATP + alpha-D-Ribose 5-phosphate <-> AMP + H+ + 5-Phospho-alpha-D-ribose 1-diphosphate  (cytosol)
   Genes: 6666666.58844.peg.376

22. Ribokinase, EC 2.7.1.15
   ATP + D-ribose -> ADP + H+ + alpha-D-Ribose 5-phosphate  (cytosol)
   Genes: 6666666.58844.peg.1021

Genes: 6666666.58844.peg.1021, 6666666.58844.peg.2181, 6666666.58844.peg.5638, 6666666.58844.peg.2831, 6666666.58844.peg.3586, 6666666.58844.peg.5176, 6666666.58844.peg.2564, 6666666.58844.peg.3584, 6666666.58844.peg.493, 6666666.58844.peg.491, 6666666.58844.peg.3581, 6666666.58844.peg.4277, 6666666.58844.peg.5005, 6666666.58844.peg.4880, 6666666.58844.peg.3580, 6666666.58844.peg.4381, 6666666.58844.peg.376, 6666666.58844.peg.4074, 6666666.58844.peg.3023, 6666666.58844.peg.5621, 6666666.58844.peg.1026, 6666666.58844.peg.3583, 6666666.58844.peg.3585, 6666666.58844.peg.3910